Lysine biosynthesis - Micromonospora sp. FIMYZ51
KEGG pathway micf00300
Organism: Micromonospora sp. FIMYZ51 (Prokaryotes > Bacteria > Actinomycetota > Micromonospora)
The steps and any description are KEGG's general ones. This genome's genes are matched to them by orthology.
Only part of this genome's gene assignments is listed here.
Class: Metabolism > Amino acid metabolism

Lysine biosynthesis, succinyl-DAP pathway, aspartate => lysine (module M00016, complete in this genome):
1) L-Aspartate => 4-Phospho-L-aspartate. Reaction R00480.
2) 4-Phospho-L-aspartate => L-Aspartate 4-semialdehyde. L-Aspartate 4-semialdehyde + Orthophosphate + NADP+ <=> 4-Phospho-L-aspartate + NADPH + H+ (R02291, EC 1.2.1.11). Catalysed by aspartate-semialdehyde dehydrogenase: QQG74_30100.
3) L-Aspartate 4-semialdehyde => (2S,4S)-4-Hydroxy-2,3,4,5-tetrahydrodipicolinate. L-Aspartate 4-semialdehyde + Pyruvate <=> (2S,4S)-4-Hydroxy-2,3,4,5-tetrahydrodipicolinate + H2O (R10147, EC 4.3.3.7). Catalysed by 4-hydroxy-tetrahydrodipicolinate synthase: dapA (QQG74_07870).
4) (2S,4S)-4-Hydroxy-2,3,4,5-tetrahydrodipicolinate => 2,3,4,5-Tetrahydrodipicolinate. 2,3,4,5-Tetrahydrodipicolinate + NAD+ + H2O <=> (2S,4S)-4-Hydroxy-2,3,4,5-tetrahydrodipicolinate + NADH + H+ (R04198, EC 1.17.1.8). Catalysed by 4-hydroxy-tetrahydrodipicolinate reductase: dapB (QQG74_07840). Alternatively: 2,3,4,5-Tetrahydrodipicolinate + NADP+ + H2O <=> (2S,4S)-4-Hydroxy-2,3,4,5-tetrahydrodipicolinate + NADPH + H+ (R04199, EC 1.17.1.8). Catalysed by 4-hydroxy-tetrahydrodipicolinate reductase: dapB.
5) 2,3,4,5-Tetrahydrodipicolinate => N-Succinyl-2-L-amino-6-oxoheptanedioate. Succinyl-CoA + 2,3,4,5-Tetrahydrodipicolinate + H2O <=> CoA + N-Succinyl-2-L-amino-6-oxoheptanedioate (R04365, EC 2.3.1.117). Catalysed by 2,3,4,5-tetrahydropyridine-2,6-dicarboxylate N-succinyltransferase: dapD (QQG74_27100).
6) N-Succinyl-2-L-amino-6-oxoheptanedioate <=> N-Succinyl-LL-2,6-diaminoheptanedioate. Reaction R04475.
7) N-Succinyl-LL-2,6-diaminoheptanedioate => LL-2,6-Diaminoheptanedioate. N-Succinyl-LL-2,6-diaminoheptanedioate + H2O <=> Succinate + LL-2,6-Diaminoheptanedioate (R02734, EC 3.5.1.18). Catalysed by succinyl-diaminopimelate desuccinylase: dapE (QQG74_27095).
8) LL-2,6-Diaminoheptanedioate <=> meso-2,6-Diaminoheptanedioate (R02735, EC 5.1.1.7). Catalysed by diaminopimelate epimerase: dapF (QQG74_08160).
9) meso-2,6-Diaminoheptanedioate => L-Lysine. Reaction R00451.

Further reactions:
UDP-N-acetylmuramoyl-L-alanyl-gamma-D-glutamyl-meso-2,6-diaminopimelate => UDP-N-acetylmuramoyl-L-alanyl-D-glutamyl-6-carboxy-L-lysyl-D-alanyl-D-alanine. ATP + UDP-N-acetylmuramoyl-L-alanyl-gamma-D-glutamyl-meso-2,6-diaminopimelate + D-Alanyl-D-alanine <=> ADP + Orthophosphate + UDP-N-acetylmuramoyl-L-alanyl-D-glutamyl-6-carboxy-L-lysyl-D-alanyl-D-alanine (R04617, EC 6.3.2.10). Catalysed by UDP-N-acetylmuramoyl-tripeptide--D-alanyl-D-alanine ligase: murF (QQG74_23460).

Modules complete in this genome:
Lysine biosynthesis, succinyl-DAP pathway, aspartate => lysine (M00016)
